Cardiolipin Biosynthesis CL(16:1(9Z)/16:1(9Z)/20:4(5Z,8Z,11Z,14Z)/18:2(9Z,12Z)) (SMP0093038, PW094059)

Organism: Rattus norvegicus
Category: Metabolite Pathway / Metabolic

Reactions and transport
1. NADH + Dihydroxyacetone phosphate + Hydrogen Ion => NAD + Glycerol 3-phosphate; enzyme: Glycerol-3-phosphate dehydrogenase [NAD(+)], cytoplasmic (Gpd1l)
2. Palmitoleyl-CoA + Glycerol 3-phosphate => Coenzyme A + LPA(16:1(9Z)/0:0); enzyme: Glycerol-3-phosphate acyltransferase 2, mitochondrial (Gpat2)
3. LPA(16:1(9Z)/0:0) + Palmitoleyl-CoA => Coenzyme A + PA(16:1(9Z)/16:1(9Z)); enzyme: 1-acylglycerol-3-phosphate O-acyltransferase 1
4. Transport: PA(16:1(9Z)/16:1(9Z)) [Mitochondrial Outer Membrane] => PA(16:1(9Z)/16:1(9Z)) [Mitochondrial Inner Membrane]
5. Cytidine triphosphate + PA(16:1(9Z)/16:1(9Z)) => CDP-DG(16:1(9Z)/16:1(9Z)) + Pyrophosphate; enzyme: Phosphatidate cytidylyltransferase (Cds2); EC 2.7.7.41
6. CDP-DG(16:1(9Z)/16:1(9Z)) + Glycerol 3-phosphate => Cytidine monophosphate + PGP(16:1(9Z)/16:1(9Z)); enzyme: CDP-diacylglycerol--glycerol-3-phosphate 3-phosphatidyltransferase (Pgs1); EC 2.7.8.5
7. PGP(16:1(9Z)/16:1(9Z)) + Water => PG(16:1(9Z)/16:1(9Z)) + Phosphate; enzyme: Phosphatidylglycerophosphatase and protein-tyrosine phosphatase 1 (Ptpmt1)
8. CDP-DG(20:4(5Z,8Z,11Z,14Z)/18:2(9Z,12Z)) + PG(16:1(9Z)/16:1(9Z)) => Cytidine monophosphate + CL(16:1(9Z)/16:1(9Z)/20:4(5Z,8Z,11Z,14Z)/18:2(9Z,12Z)); enzyme: Cardiolipin synthase (CMP-forming) (Crls1)

Linked pathways
Glycolysis via Dihydroxyacetone phosphate

Proteins
Phosphatidate cytidylyltransferase (Cds2, G3V8W2); Phosphatidylglycerophosphatase and protein-tyrosine phosphatase 1 (Ptpmt1, G3V7B6); CDP-diacylglycerol--glycerol-3-phosphate 3-phosphatidyltransferase (Pgs1, D4A5W8); Cardiolipin synthase (CMP-forming) (Crls1, Q5U2V5); Glycerol-3-phosphate dehydrogenase [NAD(+)] (Gpd1l, D3ZAP9); Glycerol-3-phosphate acyltransferase 2, mitochondrial (Gpat2, D3ZI76); 1-acylglycerol-3-phosphate O-acyltransferase 1

Metabolites
CDP-DG(16:1(9Z)/16:1(9Z)); CDP-DG(20:4(5Z,8Z,11Z,14Z)/18:2(9Z,12Z)); CL(16:1(9Z)/16:1(9Z)/20:4(5Z,8Z,11Z,14Z)/18:2(9Z,12Z)); Coenzyme A; Cytidine monophosphate; Cytidine triphosphate; Dihydroxyacetone phosphate; Glycerol 3-phosphate; Hydrogen Ion; LPA(16:1(9Z)/0:0); NAD; NADH; PA(16:1(9Z)/16:1(9Z)); PG(16:1(9Z)/16:1(9Z)); PGP(16:1(9Z)/16:1(9Z)); Palmitoleyl-CoA; Phosphate; Pyrophosphate; Water

Summary
Cardiolipin (CL) is an important component of the inner mitochondrial membrane where it constitutes about 20% of the total lipid composition. It is essential for the optimal function of numerous enzymes that are involved in mitochondrial energy metabolism (Wikipedia). Cardiolipin biosynthesis occurs mainly in the mitochondria, but there also exists an alternative synthesis route for CDP-diacylglycerol that takes place in the endoplasmic reticulum. This second route may supplement this pathway. All membrane-localized enzymes are coloured dark green in the image. First, dihydroxyacetone phosphate (or glycerone phosphate) from glycolysis is used by the cytosolic enzyme glycerol-3-phosphate dehydrogenase [NAD(+)] to synthesize sn-glycerol 3-phosphate. Second, the mitochondrial outer membrane enzyme glycerol-3-phosphate acyltransferase esterifies an acyl-group to the sn-1 position of sn-glycerol 3-phosphate to form 1-acyl-sn-glycerol 3-phosphate (lysophosphatidic acid or LPA). Third, the enzyme 1-acyl-sn-glycerol-3-phosphate acyltransferase converts LPA into phosphatidic acid (PA or 1,2-diacyl-sn-glycerol 3-phosphate) by esterifying an acyl-group to the sn-2 position of the glycerol backbone. PA is then transferred to the inner mitochondrial membrane to continue cardiolipin synthesis. Fourth, magnesium-dependent phosphatidate cytidylyltransferase catalyzes the conversion of PA into CDP-diacylglycerol. Fifth, CDP-diacylglycerol--glycerol-3-phosphate 3-phosphatidyltransferase synthesizes phosphatidylglycerophosphate (PGP). Sixth, phosphatidylglycerophosphatase and protein-tyrosine phosphatase dephosphorylates PGP to form phosphatidylglycerol (PG). Last, cardiolipin synthase catalyzes the synthesis of cardiolipin by transferring a phosphatidyl group from a second CDP-diacylglycerol to PG. It requires a divalent metal cation cofactor.

References
PMID 15057822, PMID 22673903, PMID 15489334, PMID 15632090